One subsystem of bin_141 (David-Lee86/min-com-choc), a genome-scale metabolic model of an organism or community that the file does not name: 4 reactions and 6 genes.

- H+ + 2 pyruvate → (S)-2-acetolactate + CO2 in the cytosol. (S)-2-acetolactate pyruvate-lyase (carboxylating), encoded by (bin_141_contig3_330241_331983_-) or (bin_141_contig1_96124_97863_-) or (bin_141_contig3_329655_330173_-).
- (S)-2-acetolactate + NADPH + H+ → (2R)-2,3-dihydroxy-3-methylbutanoate + NADP+ in the cytosol. (R)-2,3-Dihydroxy-3-methylbutanoate:NADP+ oxidoreductase (isomerizing), encoded by bin_141_contig3_328576_329601_-.
- (2R)-2,3-dihydroxy-3-methylbutanoate → 3-methyl-2-oxobutanoate + H2O in the cytosol. (R)-2,3-Dihydroxy-3-methylbutanoate hydro-lyase, encoded by bin_141_contig5_905627_907414_+.
- L-valine + 2-oxoglutarate ⇌ L-glutamate + 3-methyl-2-oxobutanoate in the cytosol. L-Valine:2-oxoglutarate aminotransferase, encoded by bin_141_contig3_351568_352764_-.

Subsystem: L-valine biosynthesis